1305786.3 (emmamglass/ProbioticsAndWomensHealth): Selenocompound metabolism
Organism: Kingella kingae KK12
5 reactions and 16 genes.
The model file names no subsystems; reactions are grouped by the subsystem or pathway that their identifiers have in BiGG, VMH, KEGG or MetaCyc, so a group may be only a fragment of its pathway.
The model names genes by KEGG entries, such as mkn:MKAN_27165. These are probably homologs, not this organism's own genes.

reaction | equation | compartment | EC | gene rule | PMID
rxn32752_c: Hydrogen selenide:NADP+ oxidoreductase | Selenite + 3 NADPH + 4 H+ <=> Selenide + 3 H2O + 3 NADP | cytosol | 1.8.1.-, 1.8.1.9 | mkn:MKAN_27165 or hdl:HALDL1_09755 or nge:Natgr_3698 or ipo:Ilyop_2474 or mauu:NCTC10437_03774 | -
rxn16213_c: methaneselenol:NADP+ oxidoreductase | Methylselenic acid + 2 NADPH + 3 H+ <=> Methaneselenol + 2 H2O + 2 NADP | cytosol | 1.8.1.9 | mkn:MKAN_27165 or hdl:HALDL1_09755 or nge:Natgr_3698 or ipo:Ilyop_2474 or mauu:NCTC10437_03774 | -
rxn23129_c: ATP:selenate adenylyltransferase | Selenate + ATP <=> PPi + Adenylylselenate | cytosol | 2.7.7.4 | sno:Snov_3279 or pmob:HG718_01310 or taz:TREAZ_1731 or rey:O5Y_00635 or brk:CWS35_01960 or rpt:Rpal_0824 | -
rxn03379_c: Selenocystathionine L-homocysteine-lyase (deaminating) | Selenocystathionine + H2O <=> NH3 + Pyruvate + Selenohomocysteine | cytosol | 4.4.1.8 | kki:KKKWG1_2082 | -
rxn16206_c: 5-methyltetrahydropteroyltri-L-glutamate:L-selenohomocysteine Se-methyltransferase | 5-Methyltetrahydropteroyltri-L-glutamate + Selenohomocysteine <=> Tetrahydropteroyltri-L-glutamate + Selenomethionine | cytosol | 2.1.1.13, 2.1.1.14 | daa:AKL17_2636 or nib:GU926_08875 or kki:KKKWG1_0402 or koa:H3L93_01715 | -

Genes: mkn:MKAN_27165, hdl:HALDL1_09755, nge:Natgr_3698, ipo:Ilyop_2474, mauu:NCTC10437_03774, sno:Snov_3279, pmob:HG718_01310, taz:TREAZ_1731, rey:O5Y_00635, brk:CWS35_01960, rpt:Rpal_0824, daa:AKL17_2636, nib:GU926_08875, kki:KKKWG1_0402, koa:H3L93_01715, kki:KKKWG1_2082